# Terpenoid backbone biosynthesis - Thauera sp. JM12B12
KEGG pathway thaj00900
Organism: Thauera sp. JM12B12 (Prokaryotes > Bacteria > Betaproteobacteria > Thauera)
The steps and any description are KEGG's general ones. This genome's genes are matched to them by orthology.
Only part of this genome's gene assignments is listed here.
Class: Metabolism > Metabolism of terpenoids and polyketides

[Reactions]
- 2-C-Methyl-D-erythritol 2,4-cyclodiphosphate => 1-Hydroxy-2-methyl-2-butenyl 4-diphosphate. 2-C-Methyl-D-erythritol 2,4-cyclodiphosphate + 2 Reduced ferredoxin <=> 1-Hydroxy-2-methyl-2-butenyl 4-diphosphate + H2O + 2 Oxidized ferredoxin (R08689, EC 1.17.7.1). Catalysed by (E)-4-hydroxy-3-methylbut-2-enyl-diphosphate synthase: ispG (AAG895_15300).
- 2-C-Methyl-D-erythritol 2,4-cyclodiphosphate => 1-Hydroxy-2-methyl-2-butenyl 4-diphosphate. 1-Hydroxy-2-methyl-2-butenyl 4-diphosphate + H2O + Oxidized flavodoxin <=> 2-C-Methyl-D-erythritol 2,4-cyclodiphosphate + Reduced flavodoxin (R10859, EC 1.17.7.3). Catalysed by (E)-4-hydroxy-3-methylbut-2-enyl-diphosphate synthase: ispG.
